One subsystem of Generated by homology with MetaCyc database (JunGeng/Microbiota-D3), a genome-scale metabolic model of an organism or community that the file does not name: 4 reactions and 5 genes.

1. homoserine O-succinyltransferase, EC 2.3.1.46
   L-homoserine + succinyl-CoA → coenzyme A + O-succinyl-L-homoserine  (system)
   Genes: WP_002574143.1

2. cystathionine gamma-synthase;cystathionine gamma-lyase;O-succinylhomoserine(thiol)-lyase, EC 2.5.1.48
   L-cysteine + O-succinyl-L-homoserine ⇌ L-cystathionine + H+ + succinate  (system)
   Genes: WP_002577120.1

3. cob(I)alamin-dependent methionine synthase, EC 2.1.1.13
   5-METHYL-THF-GLU-N + L-homocysteine → L-methionine + H4PteGlun  (system)
   Genes: WP_002575045.1

4. 2-iminopropanoate deaminase, EC 3.5.99.10
   2-iminopropanoate + H2O → ammonium + pyruvate  (system)
   Genes: WP_002566105.1 or WP_002575663.1

Subsystem: L-methionine biosynthesis I